Lactobacillus ingluviei str. Autruche 4 (Tjmoutinho/Lactobacillus): Folate biosynthesis
Organism: Limosilactobacillus ingluviei str. Autruche 4
12 reactions and 9 genes.
The model file names no subsystems; reactions are grouped by the subsystem or pathway that their identifiers have in BiGG, VMH, KEGG or MetaCyc, so a group may be only a fragment of its pathway.

reaction | equation | compartment | EC | gene rule | PMID
2-amino-4-hydroxy-6-(D-erythro-1,2,3-trihydroxypropyl)-7,8-dihydropteridine glycolaldehyde-lyase | Dihydroneopterin ⇌ Glycolaldehyde + 6-hydroxymethyl dihydropterin | cytosol | 4.1.2.25 | 1203076_._3_._peg_._641 | -
ATP:2-amino-4-hydroxy-6-hydroxymethyl-7,8-dihydropteridine 6'-pyrophosphotransferase | ATP + 6-hydroxymethyl dihydropterin ⇌ AMP + H+ + 2-Amino-4-hydroxy-6-hydroxymethyl-7-8-dihydropteridinediphosphate | cytosol | 2.7.6.3 | 1203076_._3_._peg_._640 | -
2-amino-4-hydroxy-6-hydroxymethyl-7,8-dihydropteridine-diphosphate:4-aminobenzoate 2-amino-4-hydroxydihydropteridine-6-methenyltransferase | ABEE + 2-Amino-4-hydroxy-6-hydroxymethyl-7-8-dihydropteridinediphosphate → PPi + H+ + Dihydropteroate | cytosol | 2.5.1.15 | 1203076_._3_._peg_._636 or 1203076_._3_._peg_._1031 | -
2-amino-4-hydroxy-6-hydroxymethyl-7,8-dihydropteridine:4-aminobenzoate 2-amino-4-hydroxydihydropteridine-6-methenyltransferase | ABEE + 6-hydroxymethyl dihydropterin ⇌ H2O + Dihydropteroate | cytosol | 2.5.1.15 | 1203076_._3_._peg_._636 or 1203076_._3_._peg_._1031 | -
7,8-dihydropteroate:L-glutamate ligase (ADP-forming) | ATP + L-Glutamate + Dihydropteroate → ADP + Phosphate + H+ + Dihydrofolate | cytosol | 6.3.2.12, 6.3.2.17 | (1203076_._3_._peg_._151 or 1203076_._3_._peg_._638) and (1203076_._3_._peg_._151 or 1203076_._3_._peg_._638) | -
5,6,7,8-tetrahydrobiopterin:NAD+ oxidoreductase | NADH + H+ + Dihydrobiopterin ⇌ NAD + Tetrahydrobiopterin | cytosol | 1.5.1.34, 1.6.99.7 | 1203076_._3_._peg_._1707 or 1203076_._3_._peg_._1761 | -
5,6,7,8-tetrahydrobiopterin:NADP+ oxidoreductase | NADPH + H+ + Dihydrobiopterin ⇌ NADP + Tetrahydrobiopterin | cytosol | 1.5.1.34 | 1203076_._3_._peg_._1707 or 1203076_._3_._peg_._1761 | -
GTP 8,9-hydrolase | H2O + GTP → Formamidopyrimidine nucleoside triphosphate | cytosol | 3.5.4.16 | 1203076_._3_._peg_._639 | -
formamidopyrimidine nucleoside triphosphate amidohydrolase | H2O + Formamidopyrimidine nucleoside triphosphate ⇌ Formate + H+ + 2,5-Diaminopyrimidine nucleoside triphosphate | cytosol | 3.5.4.16 | 1203076_._3_._peg_._639 | -
2,5-Diaminopyrimidine nucleoside triphosphate mutase | 2,5-Diaminopyrimidine nucleoside triphosphate ⇌ 2,5-Diamino-6-(5'-triphosphoryl-3',4'-trihydroxy-2'-oxopentyl)- amino-4-oxopyrimidine | cytosol | 3.5.4.16 | 1203076_._3_._peg_._639 | -
2-Amino-4-hydroxy-6-(erythro-1,2,3-trihydroxypropyl) dihydropteridine triphosphate hydrolase | 2,5-Diamino-6-(5'-triphosphoryl-3',4'-trihydroxy-2'-oxopentyl)- amino-4-oxopyrimidine → H2O + 7,8-Dihydroneopterin 3'-triphosphate | cytosol | 3.5.4.16 | 1203076_._3_._peg_._639 | -
Tetrahydrofolate:L-glutamate gamma-ligase (ADP-forming) | ATP + L-Glutamate + Tetrahydrofolate → ADP + Phosphate + H+ + THF-L-glutamate | cytosol | 6.3.2.17 | (1203076_._3_._peg_._151 or 1203076_._3_._peg_._638) and (1203076_._3_._peg_._151 or 1203076_._3_._peg_._638) | -